# Cardiolipin Biosynthesis CL(13:0/13:0/15:0/a-25:0) (PW308745)

Organism: Mus musculus
Category: Metabolic
Propagated by homology from PW226785

## Description
Cardiolipin (CL) is an important component of the inner mitochondrial membrane where it constitutes about 20% of the total lipid composition. It is essential for the optimal function of numerous enzymes that are involved in mitochondrial energy metabolism (Wikipedia). Cardiolipin biosynthesis occurs mainly in the mitochondria, but there also exists an alternative synthesis route for CDP-diacylglycerol that takes place in the endoplasmic reticulum. This second route may supplement this pathway. All membrane-localized enzymes are coloured dark green in the image. First, dihydroxyacetone phosphate (or glycerone phosphate) from glycolysis is used by the cytosolic enzyme glycerol-3-phosphate dehydrogenase [NAD(+)] to synthesize sn-glycerol 3-phosphate. Second, the mitochondrial outer membrane enzyme glycerol-3-phosphate acyltransferase esterifies an acyl-group to the sn-1 position of sn-glycerol 3-phosphate to form 1-acyl-sn-glycerol 3-phosphate (lysophosphatidic acid or LPA). Third, the enzyme 1-acyl-sn-glycerol-3-phosphate acyltransferase converts LPA into phosphatidic acid (PA or 1,2-diacyl-sn-glycerol 3-phosphate) by esterifying an acyl-group to the sn-2 position of the glycerol backbone. PA is then transferred to the inner mitochondrial membrane to continue cardiolipin synthesis. Fourth, magnesium-dependent phosphatidate cytidylyltransferase catalyzes the conversion of PA into CDP-diacylglycerol. Fifth, CDP-diacylglycerol--glycerol-3-phosphate 3-phosphatidyltransferase synthesizes phosphatidylglycerophosphate (PGP). Sixth, phosphatidylglycerophosphatase and protein-tyrosine phosphatase dephosphorylates PGP to form phosphatidylglycerol (PG). Last, cardiolipin synthase catalyzes the synthesis of cardiolipin by transferring a phosphatidyl group from a second CDP-diacylglycerol to PG. It requires a divalent metal cation cofactor.